One subsystem of blankName (saracardoso/Metabolic_Models), a genome-scale metabolic model of Homo sapiens: 572 reactions and 55 genes (part 3 of 4).

281. 4HMDGLUCitr
   4-OH-midazolam-glucuronide [endoplasmic reticulum] => 4-OH-midazolam-glucuronide [cytosol] Closed in the default model.

282. oxidation of midazolam to 4-OH-midazolam in hepatocytes, EC 1.14.13.-, 1.14.14.1
   H+ + NADPH + O2 + Midazolam => H2O + NADP+ + 4-OH-midazolam  (endoplasmic reticulum)
   Genes: CYP3A5 or CYP3A4
   Evidence: PMID 8689807, 3196361, 8185679, 18256203, 17635335 Closed in the default model.

283. 4OHMDZitr
   4-OH-midazolam [endoplasmic reticulum] => 4-OH-midazolam [cytosol] Closed in the default model.

284. efflux of 4-OH-midazolam into hepatic vein
   4-OH-midazolam [cytosol] => 4-OH-midazolam [extracellular]
   Evidence: PMID 18256203, 7199324 Closed in the default model.

285. oxidation of triol metabolite to 3-keto-5,6,-dihydroxy-pravastatin in hepatocytes, EC 1.14.13.-
   H+ + NADPH + O2 + triol metabolite of pravastatin => 2 H2O + NADP+ + 3-keto-5,6,-dihydroxy-pravastatin  (endoplasmic reticulum)
   Genes: CYP3A4
   Evidence: PMID 9929499, 1680649, 9804052, 11192474 Closed in the default model.

286. 56DHPVSitr
   3-keto-5,6,-dihydroxy-pravastatin [endoplasmic reticulum] => 3-keto-5,6,-dihydroxy-pravastatin [cytosol] Closed in the default model.

287. efflux of 3-keto-5,6,-dihydroxy-pravastatin into bile
   ATP [cytosol] + H2O [cytosol] + 3-keto-5,6,-dihydroxy-pravastatin [cytosol] => ADP [cytosol] + H+ [cytosol] + Pi [cytosol] + 3-keto-5,6,-dihydroxy-pravastatin [extracellular]
   Genes: ABCC2 or ABCB11 or ABCG2
   Evidence: PMID 16714062, 17177112 Closed in the default model.

288. exit of 3-keto-5,6,-dihydroxy-pravastatin into hepatic vein
   3-keto-5,6,-dihydroxy-pravastatin [cytosol] => 3-keto-5,6,-dihydroxy-pravastatin [extracellular]
   Evidence: PMID 1680649, 11192473, 9804052, 16714062, 18563955 Closed in the default model.

289. glucuronidation of 5-hydroxy-fluvastatin
   UDP-glucuronate + 5-hydroxy-fluvastatin => H+ + UDP + 5-hydroxy-fluvastatin-glucuronide  (endoplasmic reticulum)
   Evidence: PMID 8104114 Closed in the default model.

290. oxidation of fluvastatin to 5-hydroxy-fluvastatin in hepatocytes, EC 1.14.13.-, 1.14.14.1
   H+ + NADPH + O2 + fluvastatin => H2O + NADP+ + 5-hydroxy-fluvastatin  (endoplasmic reticulum)
   Genes: CYP2D6 or CYP2C9 or CYP2C8 or CYP3A4
   Evidence: PMID 10064574, 11368292, 8104114, 9804052 Closed in the default model.

291. glucuronidation of 6-hydroxy-fluvastatin
   UDP-glucuronate + 5-hydroxy-fluvastatin => H+ + UDP + 6-hydroxy-fluvastatin-glucuronide  (endoplasmic reticulum)
   Evidence: PMID 8104114 Closed in the default model.

292. 5OHFVSitr
   5-hydroxy-fluvastatin [endoplasmic reticulum] => 5-hydroxy-fluvastatin [cytosol] Closed in the default model.

293. efflux of 5-hydroxy-fluvastatin into bile for excretion into faeces
   ATP [cytosol] + H2O [cytosol] + 5-hydroxy-fluvastatin [cytosol] => ADP [cytosol] + H+ [cytosol] + Pi [cytosol] + 5-hydroxy-fluvastatin [extracellular] Closed in the default model.

294. excretion of 6-alpha-OH-gliclazide into bile
   ATP [cytosol] + H2O [cytosol] + 6-alpha-OH-gliclazide [cytosol] => ADP [cytosol] + H+ [cytosol] + Pi [cytosol] + 6-alpha-OH-gliclazide [extracellular]
   Evidence: PMID 1794262 Closed in the default model.

295. oxidation of gliclazide to 6-alpha-OH-gliclazide in hepatocytes
   H+ + NADPH + O2 + Gliclazide => H2O + NADP+ + 6-alpha-OH-gliclazide  (endoplasmic reticulum)
   Evidence: PMID 18204476, 1794262, 17517049, 8825191, 3984386 Closed in the default model.

296. 6AHGLZitr
   6-alpha-OH-gliclazide [endoplasmic reticulum] => 6-alpha-OH-gliclazide [cytosol] Closed in the default model.

297. excretion of 6-alpha-OH-gliclazide into hepatic vein
   6-alpha-OH-gliclazide [cytosol] => 6-alpha-OH-gliclazide [extracellular]
   Evidence: PMID 8825191 Closed in the default model.

298. excretion of 6-beta-OH-gliclazide into bile
   ATP [cytosol] + H2O [cytosol] + 6-beta-OH-gliclazide [cytosol] => ADP [cytosol] + H+ [cytosol] + Pi [cytosol] + 6-beta-OH-gliclazide [extracellular]
   Evidence: PMID 1794262 Closed in the default model.

299. excretion of 6-beta-OH-gliclazide-glucuronide into bile
   ATP [cytosol] + H2O [cytosol] + 6-beta-OH-gliclazide-glucuronide [cytosol] => ADP [cytosol] + H+ [cytosol] + Pi [cytosol] + 6-beta-OH-gliclazide-glucuronide [extracellular]
   Evidence: PMID 1794262 Closed in the default model.

300. glucuronidation of 6-beta-OH-gliclazide-glucuronide in hepatocytes
   UDP-glucuronate + 6-beta-OH-gliclazide => H+ + UDP + 6-beta-OH-gliclazide-glucuronide  (endoplasmic reticulum)
   Evidence: PMID 3984386 Closed in the default model.

301. 6BHGLZGLCitr
   6-beta-OH-gliclazide-glucuronide [endoplasmic reticulum] => 6-beta-OH-gliclazide-glucuronide [cytosol] Closed in the default model.

302. excretion of 6-beta-OH-gliclazide-glucuronide into hepatic vein
   6-beta-OH-gliclazide-glucuronide [cytosol] => 6-beta-OH-gliclazide-glucuronide [extracellular]
   Evidence: PMID 8825191 Closed in the default model.

303. oxidation of gliclazide to 6-beta-OH-gliclazide in hepatocytes, EC 1.14.13.-, 1.14.14.1
   H+ + NADPH + O2 + Gliclazide => H2O + NADP+ + 6-beta-OH-gliclazide  (endoplasmic reticulum)
   Genes: CYP2D6 or CYP2C9 or CYP2C8 or CYP2C19
   Evidence: PMID 18204476, 1794262, 17517049, 8825191, 3984386 Closed in the default model.

304. 6BHGLZitr
   6-beta-OH-gliclazide [endoplasmic reticulum] => 6-beta-OH-gliclazide [cytosol] Closed in the default model.

305. excretion of 6-beta-OH-gliclazide into hepatic vein
   6-beta-OH-gliclazide [cytosol] => 6-beta-OH-gliclazide [extracellular]
   Evidence: PMID 8825191 Closed in the default model.

306. oxidation of 6-exomethylene simvastatin to 6-beta-hydroxy carboxy simvastatin lactone form, EC 1.14.13.-, 1.14.14.1
   NADPH + 2 O2 + 6'-exomethylene-simvastatin-lactone form => H2O2 + NADP+ + 6'-beta-carboxy-simvastatin-lactone form  (endoplasmic reticulum)
   Genes: CYP2D6 or CYP3A5 or CYP2C8 or CYP3A4
   Evidence: PMID 9321523, 9804052, 1976071, 1971563, 15998357, 9217719, 16388406 Closed in the default model.

307. efflux of 6-epipravastatin into bile
   ATP [cytosol] + H2O [cytosol] + 6-epipravastatin [cytosol] => ADP [cytosol] + H+ [cytosol] + Pi [cytosol] + 6-epipravastatin [extracellular]
   Genes: ABCC2 or ABCB11 or ABCG2
   Evidence: PMID 16714062, 17177112 Closed in the default model.

308. uptake of 6-epi-pravastatin by hepatocytes
   HCO3- [cytosol] + 6-epipravastatin [extracellular] => HCO3- [extracellular] + 6-epipravastatin [cytosol]
   Genes: SLCO1B1 or SLCO2B1
   Evidence: PMID 17177112 Closed in the default model.

309. 6-epi-pravastatin exit into portal blood
   6-epipravastatin [cytosol] => 6-epipravastatin [extracellular]
   Evidence: PMID 11192473 Closed in the default model.

310. isomerization of pravastatin to 6-epi-pravastatin in hepatocytes
   pravastatin => 6-epipravastatin  (cytosol)
   Evidence: PMID 9929499, 1680649, 11192473, 9804052 Closed in the default model.

311. oxidation of 6-exomethylene simvastatin to 6-beta-hydroxy methyl simvastatin, EC 1.14.13.-, 1.14.14.1
   H+ + H2O + NADPH + O2 + 6'-exomethylene-simvastatin-lactone form => H2O2 + NADP+ + 6'-beta-hydroxy-methyl-simvastatin-lactone form  (endoplasmic reticulum)
   Genes: CYP2D6 or CYP3A5 or CYP2C8 or CYP3A4
   Evidence: PMID 9321523, 9804052, 1976071, 1971563, 15998357, 9217719, 16388406 Closed in the default model.

312. conversion of 6-beta-hydroxy simvastatin lactone to acid form, EC 3.1.1.2
   H2O + 6'-beta-hydroxy simvastatin lactone => H+ + 6'-beta-hydroxy simvastatin acid  (cytosol)
   Genes: PON3
   Evidence: PMID 1976071, 9321523 Closed in the default model.

313. efflux of 6-beta-hydroxy simvastatin acid into bile
   ATP [cytosol] + H2O [cytosol] + 6'-beta-hydroxy simvastatin acid [cytosol] => ADP [cytosol] + H+ [cytosol] + Pi [cytosol] + 6'-beta-hydroxy simvastatin acid [extracellular] Closed in the default model.

314. oxidation of simvastatin to 6-beta-hydroxy simvastatin, EC 1.14.13.-, 1.14.14.1
   H+ + NADPH + O2 + simvastatin lactone form => H2O + NADP+ + 6'-beta-hydroxy simvastatin lactone  (endoplasmic reticulum)
   Genes: CYP2D6 or CYP3A5 or CYP2C8 or CYP3A4
   Evidence: PMID 9321523, 9804052, 1976071, 1971563, 15998357, 9217719, 16388406 Closed in the default model.

315. 6HSMVitr
   6'-beta-hydroxy simvastatin lactone [endoplasmic reticulum] => 6'-beta-hydroxy simvastatin lactone [cytosol] Closed in the default model.

316. oxidation of simvastatin to 6-exomethylene lactone form, EC 1.14.13.-, 1.14.14.1
   H+ + NADPH + O2 + simvastatin lactone form => 2 H2O + NADP+ + 6'-exomethylene-simvastatin-lactone form  (endoplasmic reticulum)
   Genes: CYP2D6 or CYP3A5 or CYP2C8 or CYP3A4
   Evidence: PMID 9321523, 9804052, 1976071, 1971563, 15998357, 9217719, 16388406 Closed in the default model.

317. oxidation of fluvastatin to 6-hydroxy-fluvastatin in hepatocytes, EC 1.14.13.-
   H+ + NADPH + O2 + fluvastatin => H2O + NADP+ + 6-hydroxy-fluvastatin  (endoplasmic reticulum)
   Genes: CYP2C9
   Evidence: PMID 10064574, 11368292, 8104114, 9804052 Closed in the default model.

318. excretion of 7-alpha-OH-gliclazide into bile
   ATP [cytosol] + H2O [cytosol] + 7-alpha-OH-gliclazide [cytosol] => ADP [cytosol] + H+ [cytosol] + Pi [cytosol] + 7-alpha-OH-gliclazide [extracellular]
   Evidence: PMID 1794262 Closed in the default model.

319. oxidation of gliclazide to 7-alpha-OH-gliclazide in hepatocytes
   H+ + NADPH + O2 + Gliclazide => H2O + NADP+ + 7-alpha-OH-gliclazide  (endoplasmic reticulum)
   Evidence: PMID 18204476, 1794262, 17517049, 8825191, 3984386 Closed in the default model.

320. 7AHGLZitr
   7-alpha-OH-gliclazide [endoplasmic reticulum] => 7-alpha-OH-gliclazide [cytosol] Closed in the default model.

321. excretion of 7-alpha-OH-gliclazide into hepatic vein
   7-alpha-OH-gliclazide [cytosol] => 7-alpha-OH-gliclazide [extracellular]
   Evidence: PMID 8825191 Closed in the default model.

322. excretion of 7-beta-OH-gliclazide into bile
   ATP [cytosol] + H2O [cytosol] + 7-beta-OH-gliclazide [cytosol] => ADP [cytosol] + H+ [cytosol] + Pi [cytosol] + 7-beta-OH-gliclazide [extracellular]
   Evidence: PMID 1794262 Closed in the default model.

323. excretion of 7-beta-OH-gliclazide-glucuronide into bile
   ATP [cytosol] + H2O [cytosol] + 7-beta-OH-gliclazide-glucuronide [cytosol] => ADP [cytosol] + H+ [cytosol] + Pi [cytosol] + 7-beta-OH-gliclazide-glucuronide [extracellular]
   Evidence: PMID 1794262 Closed in the default model.

324. glucuronidation of 7-beta-OH-gliclazide-glucuronide in hepatocytes
   UDP-glucuronate + 7-beta-OH-gliclazide => H+ + UDP + 7-beta-OH-gliclazide-glucuronide  (endoplasmic reticulum)
   Evidence: PMID 3984386 Closed in the default model.

325. 7BHGLZGLCitr
   7-beta-OH-gliclazide-glucuronide [endoplasmic reticulum] => 7-beta-OH-gliclazide-glucuronide [cytosol] Closed in the default model.

326. excretion of 7-beta-OH-gliclazide-glucuronide into hepatic vein
   7-beta-OH-gliclazide-glucuronide [cytosol] => 7-beta-OH-gliclazide-glucuronide [extracellular]
   Evidence: PMID 8825191 Closed in the default model.

327. oxidation of gliclazide to 7-beta-OH-gliclazide in hepatocytes, EC 1.14.13.-, 1.14.14.1
   H+ + NADPH + O2 + Gliclazide => H2O + NADP+ + 7-beta-OH-gliclazide  (endoplasmic reticulum)
   Genes: CYP2C9 or CYP2C8 or CYP2C19
   Evidence: PMID 18204476, 1794262, 17517049, 8825191, 3984386 Closed in the default model.

328. 7BHGLZitr
   7-beta-OH-gliclazide [endoplasmic reticulum] => 7-beta-OH-gliclazide [cytosol] Closed in the default model.

329. excretion of 7-beta-OH-gliclazide into hepatic vein
   7-beta-OH-gliclazide [cytosol] => 7-beta-OH-gliclazide [extracellular]
   Evidence: PMID 8825191 Closed in the default model.

330. efflux of acetaminophen by P-gp from the enterocytes into lumen, EC 3.6.3.44
   ATP [cytosol] + H2O [cytosol] + acetaminophen/paracetamol [cytosol] => ADP [cytosol] + H+ [cytosol] + Pi [cytosol] + acetaminophen/paracetamol [extracellular]
   Genes: ABCB1
   Evidence: PMID 16930294, 20955690

331. uptake of acetaminophen by enterocytes
   acetaminophen/paracetamol [extracellular] <=> acetaminophen/paracetamol [cytosol]
   Evidence: PMID 8165189, 34689

332. ACMPitr
   acetaminophen/paracetamol [cytosol] => acetaminophen/paracetamol [endoplasmic reticulum] Closed in the default model.

333. glucuronidation of acetaminophen in hepatocytes, EC 2.4.1.17
   UDP-glucuronate + acetaminophen/paracetamol => H+ + UDP + Acetaminophen glucuronide  (endoplasmic reticulum)
   Genes: UGT1A6 or UGT1A9 or UGT1A1
   Evidence: PMID 11714888, 11215692 Closed in the default model.

334. ACMPGLUitr
   Acetaminophen glucuronide [endoplasmic reticulum] => Acetaminophen glucuronide [cytosol] Closed in the default model.

335. efflux of acetaminophen-glucuronide-conjugate from enterocytes into portal blood
   ATP [cytosol] + H2O [cytosol] + Acetaminophen glucuronide [cytosol] => ADP [cytosol] + H+ [cytosol] + Pi [cytosol] + Acetaminophen glucuronide [extracellular]
   Genes: ABCC3 Closed in the default model.

336. uptake of acetaminophen-glucuronide-conjugate by the hepatocytes
   ATP [cytosol] + H2O [cytosol] + Acetaminophen glucuronide [extracellular] => ADP [cytosol] + H+ [cytosol] + Pi [cytosol] + Acetaminophen glucuronide [cytosol]
   Genes: ABCC3 Closed in the default model.

337. NAPQIhr
   H+ + NADPH + O2 + acetaminophen/paracetamol => 2 H2O + NADP+ + NAPQI  (endoplasmic reticulum) Closed in the default model.

338. TMACMPhr
   5 H+ + 6 NADPH + O2 + SAM + NAPQI + PAPS => 5 H2O + 6 NADP+ + SAH + thiomethyl-conjugate-acetaminophen + PAP  (endoplasmic reticulum) Closed in the default model.

339. PAPitr
   PAP [endoplasmic reticulum] => PAP [cytosol] Closed in the default model.

340. glucuronidation of thiomethyl-acetaminophen conjugate in hepatocytes
   UDP-glucuronate + thiomethyl-conjugate-acetaminophen => H+ + UDP + glucuronide-thiomethyl-acetaminophen conjugate  (endoplasmic reticulum)
   Evidence: PMID 1026559 Closed in the default model.

341. formation of thiomethyl-sulphoxide-conjugate of acetaminophen in hepatocytes
   H+ + NADPH + O2 + thiomethyl-conjugate-acetaminophen => H2O + NADP+ + thiomethyl-sulphoxide-conjugate-acetaminophen  (endoplasmic reticulum)
   Evidence: PMID 11215692 Closed in the default model.

342. glucuronidation of thiomethyl-sulphoxide-conjugate of acetaminophen in hepatocytes
   UDP-glucuronate + thiomethyl-sulphoxide-conjugate-acetaminophen => H+ + UDP + thiomethyl-sulphoxide-acetaminophen-glucuronide  (endoplasmic reticulum)
   Evidence: PMID 1026559 Closed in the default model.

343. THSACMPitr
   thiomethyl-sulphoxide-conjugate-acetaminophen [endoplasmic reticulum] => thiomethyl-sulphoxide-conjugate-acetaminophen [cytosol] Closed in the default model.

344. TMACMPitr
   thiomethyl-conjugate-acetaminophen [endoplasmic reticulum] => thiomethyl-conjugate-acetaminophen [cytosol] Closed in the default model.

345. uptake of acetaminophen by the hepatocytes
   ATP [cytosol] + H2O [cytosol] + acetaminophen/paracetamol [extracellular] => ADP [cytosol] + H+ [cytosol] + Pi [cytosol] + acetaminophen/paracetamol [cytosol]
   Genes: ABCC3 Closed in the default model.

346. uptake of acetaminophen-glutathione-conjugate into the enterocytes
   acetaminophen-glutathione-conjugate [extracellular] => acetaminophen-glutathione-conjugate [cytosol]
   Evidence: PMID 533560 Closed in the default model.

347. efflux of acetaminophen-glutathione-conjugate from enterocytes into portal blood
   ATP [cytosol] + H2O [cytosol] + acetaminophen-glutathione-conjugate [cytosol] => ADP [cytosol] + H+ [cytosol] + Pi [cytosol] + acetaminophen-glutathione-conjugate [extracellular]
   Genes: ABCC3 Closed in the default model.

348. uptake of acetaminophen-glutathione-conjugate by the hepatocytes
   ATP [cytosol] + H2O [cytosol] + acetaminophen-glutathione-conjugate [extracellular] => ADP [cytosol] + H+ [cytosol] + Pi [cytosol] + acetaminophen-glutathione-conjugate [cytosol]
   Genes: ABCC3 Closed in the default model.

349. ACMPGLUTitr
   acetaminophen-glutathione-conjugate [cytosol] => acetaminophen-glutathione-conjugate [endoplasmic reticulum] Closed in the default model.

350. ACMPGLUTTRsc
   acetaminophen-glutathione-conjugate => glutamate + cysteine-conjugate-acetaminophen + glycine  (endoplasmic reticulum) Closed in the default model.

351. GLYitr
   glycine [endoplasmic reticulum] => glycine [cytosol] Closed in the default model.

352. CYSACMPitr
   cysteine-conjugate-acetaminophen [endoplasmic reticulum] => cysteine-conjugate-acetaminophen [cytosol] Closed in the default model.

353. acetylation of cysteine-conjugate-acetaminophen in hepatocytes
   acetyl-CoA + cysteine-conjugate-acetaminophen => CoA + H+ + acetaminophen-mercapturate-conjugate/N-acetyl-cysteine-acetaminophen  (cytosol)
   Evidence: PMID 11215692 Closed in the default model.

354. efflux of acetaminophen-mercapturate-conjugate from enterocytes into portal blood
   ATP [cytosol] + H2O [cytosol] + acetaminophen-mercapturate-conjugate/N-acetyl-cysteine-acetaminophen [cytosol] => ADP [cytosol] + H+ [cytosol] + Pi [cytosol] + acetaminophen-mercapturate-conjugate/N-acetyl-cysteine-acetaminophen [extracellular]
   Genes: ABCC3 Closed in the default model.

355. uptake of acetaminophen-mercapturate-conjugate by the hepatocytes
   ATP [cytosol] + H2O [cytosol] + acetaminophen-mercapturate-conjugate/N-acetyl-cysteine-acetaminophen [extracellular] => ADP [cytosol] + H+ [cytosol] + Pi [cytosol] + acetaminophen-mercapturate-conjugate/N-acetyl-cysteine-acetaminophen [cytosol]
   Genes: ABCC3 Closed in the default model.

356. efflux of cysteine-conjugate-acetaminophen into hepatic vein
   ATP [cytosol] + H2O [cytosol] + cysteine-conjugate-acetaminophen [cytosol] => ADP [cytosol] + H+ [cytosol] + Pi [cytosol] + cysteine-conjugate-acetaminophen [extracellular]
   Evidence: PMID 1026559, 11215692 Closed in the default model.

357. alternative pathway for formation of AM19 from AM1 in hepatocytes, EC 1.14.13.-, 1.14.14.1
   H+ + NADPH + O2 + AM1 (cyclosporine) => H2O + NADP+ + AM19 (cyclosporine)  (endoplasmic reticulum)
   Genes: CYP3A5 or CYP3A4
   Evidence: PMID 8595701 Closed in the default model.

358. AM19CSitr
   AM19 (cyclosporine) [endoplasmic reticulum] => AM19 (cyclosporine) [cytosol] Closed in the default model.

359. efflux of AM19-cyclosporine into bile
   ATP [cytosol] + H2O [cytosol] + AM19 (cyclosporine) [cytosol] => ADP [cytosol] + H+ [cytosol] + Pi [cytosol] + AM19 (cyclosporine) [extracellular]
   Evidence: PMID 8361996, 8595701, 3276417, 1788988 Closed in the default model.

360. efflux of AM19-cyclosporine into hepatic vein
   AM19 (cyclosporine) [cytosol] => AM19 (cyclosporine) [extracellular]
   Evidence: PMID 8361996, 8595701, 3276417, 1788988 Closed in the default model.

361. oxidation of AM9 to AM19 (cyclosporine) in hepatocytes
   H+ + NADPH + O2 + AM9 (cyclosporine) => H2O + NADP+ + AM19 (cyclosporine)  (endoplasmic reticulum)
   Evidence: PMID 8361996, 2568911, 10503812 Closed in the default model.

362. demethylation of AM1A to AM1A4N in hepatocytes
   H+ + SAH + AM1A (cyclosporine) => SAM + AM1A4N (cyclosporine)  (cytosol)
   Evidence: PMID 8361996, 2568911, 10503812 Closed in the default model.

363. efflux of AM1A4N-cyclosporine into bile
   ATP [cytosol] + H2O [cytosol] + AM1A4N (cyclosporine) [cytosol] => ADP [cytosol] + H+ [cytosol] + Pi [cytosol] + AM1A4N (cyclosporine) [extracellular]
   Evidence: PMID 1788988, 8361996, 8595701, 3276417 Closed in the default model.

364. oxidation of AM1c to AM1Ac in hepatocytes (alternative mechanism)
   O2 + AM1c (cyclosporine) => H+ + H2O + AM1Ac (cyclosporine)  (endoplasmic reticulum)
   Evidence: PMID 8595701, 8361996 Closed in the default model.

365. formation of AM1A-cyclosporine in hepatocytes
   NADPH + O2 + AM1AL (cyclosporine) => H2O + NADP+ + AM1A (cyclosporine)  (endoplasmic reticulum)
   Evidence: PMID 8361996, 2568911, 10503812 Closed in the default model.

366. AM1ACSitr
   AM1A (cyclosporine) [endoplasmic reticulum] => AM1A (cyclosporine) [cytosol] Closed in the default model.

367. efflux of AM1A-cyclosporine into bile
   ATP [cytosol] + H2O [cytosol] + AM1A (cyclosporine) [cytosol] => ADP [cytosol] + H+ [cytosol] + Pi [cytosol] + AM1A (cyclosporine) [extracellular]
   Evidence: PMID 8361996, 8595701, 3276417, 1788988 Closed in the default model.

368. efflux of AM1A (cyclosporine) into portal blood
   AM1A (cyclosporine) [cytosol] => AM1A (cyclosporine) [extracellular]
   Evidence: PMID 8849485, 1389941, 8361996, 8595701 Closed in the default model.

369. formation of AM1AL-cyclosporine in hepatocytes
   NADP+ + AM1 (cyclosporine) => H+ + NADPH + AM1AL (cyclosporine)  (cytosol)
   Evidence: PMID 8361996, 2568911, 10503812 Closed in the default model.

370. efflux of AM1AL-cyclosporine into bile
   ATP [cytosol] + H2O [cytosol] + AM1AL (cyclosporine) [cytosol] => ADP [cytosol] + H+ [cytosol] + Pi [cytosol] + AM1AL (cyclosporine) [extracellular]
   Evidence: PMID 1788988, 8361996, 8595701, 3276417 Closed in the default model.

371. efflux of AM1AL (cyclosporine) into portal blood
   AM1AL (cyclosporine) [cytosol] => AM1AL (cyclosporine) [extracellular]
   Evidence: PMID 8849485, 1389941, 8361996, 8595701 Closed in the default model.

372. AM1ALCSitr
   AM1AL (cyclosporine) [cytosol] => AM1AL (cyclosporine) [endoplasmic reticulum] Closed in the default model.

373. demethylation of AM1c9 to AM1c4N9 in hepatocytes (alternative mechanism)
   H+ + SAH + AM1c9 (cyclosporine) => SAM + AM1c4N9 (cyclosporine)  (cytosol)
   Evidence: PMID 8595701, 8361996 Closed in the default model.

374. efflux of AM1c4N9-cyclosporine into bile
   ATP [cytosol] + H2O [cytosol] + AM1c4N9 (cyclosporine) [cytosol] => ADP [cytosol] + H+ [cytosol] + Pi [cytosol] + AM1c4N9 (cyclosporine) [extracellular]
   Evidence: PMID 1788988, 8361996, 8595701, 3276417 Closed in the default model.

375. oxidation of AM1c to AM1c9 in hepatocytes (alternative mechanism)
   H+ + NADPH + O2 + AM1c (cyclosporine) => H2O + NADP+ + AM1c9 (cyclosporine)  (endoplasmic reticulum)
   Evidence: PMID 8595701, 8361996 Closed in the default model.

376. AM1C9CSitr
   AM1c9 (cyclosporine) [endoplasmic reticulum] => AM1c9 (cyclosporine) [cytosol] Closed in the default model.

377. efflux of AM1c9-cyclosporine into bile
   ATP [cytosol] + H2O [cytosol] + AM1c9 (cyclosporine) [cytosol] => ADP [cytosol] + H+ [cytosol] + Pi [cytosol] + AM1c9 (cyclosporine) [extracellular]
   Evidence: PMID 8361996, 8595701, 3276417, 1788988 Closed in the default model.

378. efflux of AM1c9-cyclosporine into hepatic vein
   AM1c9 (cyclosporine) [cytosol] => AM1c9 (cyclosporine) [extracellular]
   Evidence: PMID 8361996, 8595701, 3276417, 1788988 Closed in the default model.

379. oxidation of cyclosporine to AM1c in hepatocytes
   H+ + NADPH + O2 + cyclosporine => H2O + NADP+ + AM1c (cyclosporine)  (endoplasmic reticulum)
   Evidence: PMID 8361996, 2568911, 10503812 Closed in the default model.

380. glucuronidation of AM1c in hepatocytes
   UDP-glucuronate + AM1c (cyclosporine) => H+ + UDP + AM1c-glucuronide (cyclosporine)  (endoplasmic reticulum)
   Evidence: PMID 8361996 Closed in the default model.

381. AM1CCSitr
   AM1c (cyclosporine) [endoplasmic reticulum] => AM1c (cyclosporine) [cytosol] Closed in the default model.

382. efflux of AM1c-cyclosporine into bile
   ATP [cytosol] + H2O [cytosol] + AM1c (cyclosporine) [cytosol] => ADP [cytosol] + H+ [cytosol] + Pi [cytosol] + AM1c (cyclosporine) [extracellular]
   Evidence: PMID 8361996, 8595701, 3276417, 1788988 Closed in the default model.

383. efflux of AM1c-cyclosporine into hepatic vein
   AM1c (cyclosporine) [cytosol] => AM1c (cyclosporine) [extracellular]
   Evidence: PMID 8361996, 8595701, 3276417, 1788988 Closed in the default model.

384. oxidation of cyclosporine to AM1 in hepatocytes, EC 1.14.13.-, 1.14.14.1
   H+ + NADPH + O2 + cyclosporine => H2O + NADP+ + AM1 (cyclosporine)  (endoplasmic reticulum)
   Genes: CYP3A5 or CYP3A4
   Evidence: PMID 8361996, 2568911, 10503812 Closed in the default model.

385. AM1CSAitr
   AM1 (cyclosporine) [endoplasmic reticulum] => AM1 (cyclosporine) [cytosol] Closed in the default model.

386. efflux of AM1 (cyclosporine) into portal blood
   AM1 (cyclosporine) [cytosol] => AM1 (cyclosporine) [extracellular]
   Evidence: PMID 8849485, 1389941, 8361996, 8595701 Closed in the default model.

387. efflux of AM1-cyclosporine into bile
   ATP [cytosol] + H2O [cytosol] + AM1 (cyclosporine) [cytosol] => ADP [cytosol] + H+ [cytosol] + Pi [cytosol] + AM1 (cyclosporine) [extracellular]
   Evidence: PMID 8361996, 8595701, 3276417, 1788988 Closed in the default model.

388. demethylation of AM9 to AM4N9 in hepatocytes
   H+ + SAH + AM9 (cyclosporine) => SAM + AM4N9 (cyclosporine)  (cytosol)
   Evidence: PMID 8361996, 2568911, 10503812 Closed in the default model.

389. efflux of AM4N9-cyclosporine into hepatic vein
   AM4N9 (cyclosporine) [cytosol] => AM4N9 (cyclosporine) [extracellular]
   Evidence: PMID 8361996, 8595701, 3276417, 1788988 Closed in the default model.

390. efflux of AM4N9-cyclosporine into bile
   ATP [cytosol] + H2O [cytosol] + AM4N9 (cyclosporine) [cytosol] => ADP [cytosol] + H+ [cytosol] + Pi [cytosol] + AM4N9 (cyclosporine) [extracellular]
   Evidence: PMID 8361996, 8595701, 3276417, 1788988 Closed in the default model.

391. oxidation of AM4N to AM4N9 in hepatocytes
   H+ + NADPH + O2 + AM4N (cyclosporine) => H2O + NADP+ + AM4N9 (cyclosporine)  (endoplasmic reticulum)
   Evidence: PMID 8361996, 2568911, 10503812 Closed in the default model.

392. AM4N9CSitr
   AM4N9 (cyclosporine) [endoplasmic reticulum] => AM4N9 (cyclosporine) [cytosol] Closed in the default model.

393. demethylation of cyclosporine to AM4N in hepatocytes
   H+ + SAH + cyclosporine => SAM + AM4N (cyclosporine)  (cytosol)
   Evidence: PMID 8361996, 2568911, 10503812 Closed in the default model.

394. efflux of AM4N-cyclosporine into bile
   ATP [cytosol] + H2O [cytosol] + AM4N (cyclosporine) [cytosol] => ADP [cytosol] + H+ [cytosol] + Pi [cytosol] + AM4N (cyclosporine) [extracellular]
   Evidence: PMID 8361996, 8595701, 3276417, 1788988 Closed in the default model.

395. efflux of AM4N (cyclosporine) into portal blood
   AM4N (cyclosporine) [cytosol] => AM4N (cyclosporine) [extracellular]
   Evidence: PMID 8849485, 1389941, 8361996, 8595701 Closed in the default model.

396. AM4NCSitr
   AM4N (cyclosporine) [cytosol] => AM4N (cyclosporine) [endoplasmic reticulum] Closed in the default model.

397. oxidation of cyclosporine to AM9 in hepatocytes, EC 1.14.13.-, 1.14.14.1
   H+ + NADPH + O2 + cyclosporine => H2O + NADP+ + AM9 (cyclosporine)  (endoplasmic reticulum)
   Genes: CYP3A5 or CYP3A4
   Evidence: PMID 8361996, 2568911, 10503812 Closed in the default model.

398. AM9CSAitr
   AM9 (cyclosporine) [endoplasmic reticulum] => AM9 (cyclosporine) [cytosol] Closed in the default model.

399. efflux of AM9-cyclosporine into bile
   ATP [cytosol] + H2O [cytosol] + AM9 (cyclosporine) [cytosol] => ADP [cytosol] + H+ [cytosol] + Pi [cytosol] + AM9 (cyclosporine) [extracellular]
   Evidence: PMID 8361996, 8595701, 3276417, 1788988 Closed in the default model.

400. efflux of AM9 (cyclosporine) into portal blood
   AM9 (cyclosporine) [cytosol] => AM9 (cyclosporine) [extracellular]
   Evidence: PMID 8849485, 1389941, 8361996, 8595701 Closed in the default model.

401. uptake of atorvastatin by enterocytes by MCT1
   H+ [extracellular] + atorvastatin-acid [extracellular] <=> H+ [cytosol] + atorvastatin-acid [cytosol]
   Genes: SLC16A1
   Evidence: PMID 10751037, 14695265, 9639576

402. efflux of atorvastatin acid by P-gp from the enterocytes into lumen, EC 3.6.3.44
   ATP [cytosol] + H2O [cytosol] + atorvastatin-acid [cytosol] => ADP [cytosol] + H+ [cytosol] + Pi [cytosol] + atorvastatin-acid [extracellular]
   Genes: ABCB1
   Evidence: PMID 10751037, 15616150

403. uptake of atorvastatin by enterocytes
   HCO3- [cytosol] + atorvastatin-acid [extracellular] => HCO3- [extracellular] + atorvastatin-acid [cytosol]
   Genes: SLCO2B1 Closed in the default model.

404. lactonization of atorvastatin in hepatocytes
   ATP + atorvastatin-acid => AMP + PPi + atorvastatin-lactone  (cytosol)
   Evidence: PMID 11038166, 14531725, 11950779 Closed in the default model.

405. conversion of lactone to acid form of atorvastatin in hepatocytes, EC 3.1.1.2
   H2O + atorvastatin-lactone => H+ + atorvastatin-acid  (cytosol)
   Genes: PON3
   Evidence: PMID 11038166, 14531725, 11950779 Closed in the default model.

406. ATVACIDitr
   atorvastatin-acid [cytosol] => atorvastatin-acid [endoplasmic reticulum] Closed in the default model.

407. glucuronidation of atorvastatin to atorvastatin acyl glucuronide (G2) in hepatocytes, EC 2.4.1.17
   UDP-glucuronate + atorvastatin-acid => UDP + atorvastatin-acyl-glucuronide / G2  (endoplasmic reticulum)
   Genes: UGT2B7 or UGT1A1 or UGT1A8 or UGT1A3 or UGT1A4
   Evidence: PMID 17470524 Closed in the default model.

408. spontaneous conversion of glucuronide (G2) to lactone form of atorvastatin
   atorvastatin-acyl-glucuronide / G2 => glucuronate + atorvastatin-lactone  (endoplasmic reticulum)
   Evidence: PMID 17470524 Closed in the default model.

409. glucuronidation of atorvastatin lactone to atorvastain lactone ether glucuronide (G3) in hepatocytes, EC 2.4.1.17
   UDP-glucuronate + atorvastatin-lactone => H+ + UDP + atorvastatin-lactone-ether-glucuronide / G3  (endoplasmic reticulum)
   Genes: UGT2B7 or UGT1A1 or UGT1A8 or UGT1A3 or UGT1A4
   Evidence: PMID 17470524 Closed in the default model.

410. spontaneous conversion of atorvastain lactone ether glucuronide (G3) to atorvastatin-lactone in hepatocytes
   H2O + atorvastatin-lactone-ether-glucuronide / G3 => glucuronate + atorvastatin-lactone  (endoplasmic reticulum)
   Evidence: PMID 17470524 Closed in the default model.

411. glucuronidation of atorvastatin to atorvastatin ether glucuronide (G1) in hepatocytes, EC 2.4.1.17
   2 UDP-glucuronate + atorvastatin-acid => 2 H+ + 2 UDP + atorvastatin-ether-glucuronide -G1  (endoplasmic reticulum)
   Genes: UGT1A9 or UGT1A3 or UGT1A4
   Evidence: PMID 17470524 Closed in the default model.

412. spontaneous conversion of atorvastatin ether glucuronide (G1) to atorvastatin-acid
   2 H2O + atorvastatin-ether-glucuronide -G1 => 2 glucuronate + atorvastatin-acid  (endoplasmic reticulum)
   Evidence: PMID 17470524 Closed in the default model.

413. passive diffusion of atorvastatin lactone into hepatocytes
   atorvastatin-lactone [extracellular] <=> atorvastatin-lactone [cytosol]
   Evidence: PMID 21710988, 14531725

414. efflux of atorvastatin lactone by P-gp from the enterocytes into lumen, EC 3.6.3.44
   ATP [cytosol] + H2O [cytosol] + atorvastatin-lactone [cytosol] => ADP [cytosol] + H+ [cytosol] + Pi [cytosol] + atorvastatin-lactone [extracellular]
   Genes: ABCB1
   Evidence: PMID 15616150

415. uptake of atorvastatin-lactone into hepatocytes
   HCO3- [cytosol] + atorvastatin-lactone [extracellular] => HCO3- [extracellular] + atorvastatin-lactone [cytosol]
   Genes: SLCO1B1 or SLCO2B1 Closed in the default model.

416. ATVLACitr
   atorvastatin-lactone [cytosol] => atorvastatin-lactone [endoplasmic reticulum] Closed in the default model.

417. passive diffusion of atorvastatin into enterocytes
   atorvastatin-acid [extracellular] => atorvastatin-acid [cytosol]
   Evidence: PMID 21710988, 14531725 Closed in the default model.

418. excretion of carboxy-gliclazide into bile
   ATP [cytosol] + H2O [cytosol] + carboxy-gliclazide [cytosol] => ADP [cytosol] + H+ [cytosol] + Pi [cytosol] + carboxy-gliclazide [extracellular]
   Evidence: PMID 1794262 Closed in the default model.

419. oxidation of methyl-hydroxy-gliclazide to carboxy-gliclazide in hepatocytes
   O2 + Methyl-hydroxy-gliclazide => H+ + H2O + carboxy-gliclazide  (endoplasmic reticulum)
   Evidence: PMID 18204476, 1794262, 17517049, 8825191, 3984386 Closed in the default model.

420. CRGLZitr
   carboxy-gliclazide [endoplasmic reticulum] => carboxy-gliclazide [cytosol] Closed in the default model.

421. excretion of carboxy-gliclazide into hepatic vein
   carboxy-gliclazide [cytosol] => carboxy-gliclazide [extracellular]
   Evidence: PMID 8825191 Closed in the default model.

422. hydroxylation of cerivastatin-M1 to M24 in hepatocytes, EC 1.14.14.1, 1.14.13.-
   H+ + NADPH + O2 + cerivastatin-M1 => H2O + NADP+ + cerivastatin-M24  (endoplasmic reticulum)
   Genes: CYP2C8 or CYP3A4
   Evidence: PMID 10976657, 12433802, 9172950, 10976657, 20739906, 9804052, 11129127 Closed in the default model.

Subsystem: Drug metabolism